One subsystem of output_orthofinder_from_LF82 (PaulineGHG/aucomana), a genome-scale metabolic model of an organism or community that the file does not name: 6 reactions and 8 genes.

reaction | equation | compartment | EC | gene rule | PMID
Aspartate-semialdehyde dehydrogenase | NADP+ + L-aspartate 4-semialdehyde + phosphate ⇌ L-aspartyl-4-phosphate + NADPH + H+ | cytosol | - | ECIAI1_3579 | -
bifunctional aspartokinase/homoserine dehydrogenase II | L-aspartate + ATP → L-aspartyl-4-phosphate + ADP | cytosol | - | (ECIAI1_4149) or (ECIAI1_0002) or (ECIAI1_4249) | -
Diaminopimelate epimerase | L,L-diaminopimelate ⇌ meso-diaminopimelate | cytosol | - | ECIAI1_4000 | -
Diaminopimelate decarboxylase | meso-diaminopimelate + H+ → L-lysine + CO2 | cytosol | - | ECIAI1_2948 | -
Dihydrodipicolinate synthase | pyruvate + L-aspartate 4-semialdehyde → (2S,4S)-4-hydroxy-2,3,4,5-tetrahydrodipicolinate + H2O + H+ | cytosol | - | ECIAI1_2529 | -
Dihydrodipicolinate reductase | (2S,4S)-4-hydroxy-2,3,4,5-tetrahydrodipicolinate + NAD(P)H + H+ → (S)-2,3,4,5-tetrahydrodipicolinate + NAD(P)+ + H2O | cytosol | - | ECIAI1_0032 | -

Genes: ECIAI1_3579, ECIAI1_4149, ECIAI1_0002, ECIAI1_4249, ECIAI1_2948, ECIAI1_4000, ECIAI1_2529, ECIAI1_0032

Subsystem: L-lysine biosynthesis VI